One subsystem of GCA_009680455.1 (dienerlab/2026_strain_course), a genome-scale metabolic model of an organism or community that the file does not name: 7 reactions and 2 genes.

- PRPP + Adenine -> PPi + H+ + AMP in the cytosol. AMP:diphosphate phospho-D-ribosyltransferase (EC 2.4.2.7), encoded by WKRD01000005_1_104. KEGG R00190; MetaNetX MNXR95482.
- PRPP + HYXN -> PPi + H+ + IMP in the cytosol. IMP:diphosphate phospho-D-ribosyltransferase (EC 2.4.2.8), no gene assigned. KEGG R01132; MetaNetX MNXR100752.
- PRPP + Guanine -> PPi + H+ + GMP in the cytosol. GMP:diphosphate 5-phospho-alpha-D-ribosyltransferase (EC 2.4.2.7), encoded by WKRD01000005_1_104. KEGG R01229; MetaNetX MNXR100409.
- PRPP + XAN -> PPi + H+ + XMP in the cytosol. XMP:pyrophosphate phosphoribosyltransferase (EC 2.4.2.22), encoded by WKRD01000009_1_23. KEGG R02142; MetaNetX MNXR105243.
- PRPP + Mercaptopurine <-> PPi + 6-Thioinosine 5'-monophosphate in the cytosol. 6-thioinosine 5'-monophosphate:diphosphate phospho-D-ribosyltransferase (EC 2.4.2.8), no gene assigned. KEGG R08237; MetaNetX MNXR95099.
- PRPP + 6-Methylmercaptopurine -> PPi + 6-Methylthioinosine-5'-monophosphate in the cytosol. 6-methylthiopurine 5'-monophosphate ribonucleotide:diphosphate phospho-D-ribosyltransferase (EC 2.4.2.8), no gene assigned. KEGG R08238; MetaNetX MNXR111796.
- PRPP + Thioguanine <-> PPi + 6-Thioguanosine monophosphate in the cytosol. 6-thioguanosine monophosphate:diphosphate phospho-D-ribosyltransferase (EC 2.4.2.8), no gene assigned. KEGG R08245; MetaNetX MNXR104799.

Subsystem: guanine and guanosine salvage II